# Metabolic pathways - Allobosea sp. RAC05 (part 5 of 9)
KEGG pathway bos01100
Organism: Allobosea sp. RAC05 (Prokaryotes > Bacteria > Alphaproteobacteria > Allobosea)
Projected from a reference pathway through KEGG orthologs, so not all of it need apply to this organism.

Ubiquinone biosynthesis, prokaryotes, chorismate (+ polyprenyl-PP) => ubiquinol (module M00117, partly present):
Step 1: Chorismate <=> 4-Hydroxybenzoate. Reaction R01302. No gene is listed for this step.
Step 2: 4-Hydroxybenzoate + all-trans-Polyprenyl diphosphate <=> 4-Hydroxy-3-polyprenylbenzoate. all-trans-Polyprenyl diphosphate + 4-Hydroxybenzoate <=> 4-Hydroxy-3-polyprenylbenzoate + Diphosphate (R05000, EC 2.5.1.39). Catalysed by 4-hydroxybenzoate polyprenyltransferase: ubiA (BSY19_1515).
Step 3: 4-Hydroxy-3-polyprenylbenzoate <=> 2-Polyprenylphenol. 2-Polyprenylphenol + CO2 <=> 4-Hydroxy-3-polyprenylbenzoate (R04985, EC 4.1.1.98). Catalysed by flavin prenyltransferase: BSY19_1065.
Step 4: 2-Polyprenylphenol <=> 2-Polyprenyl-6-hydroxyphenol. Reaction R08768. No gene is listed for this step.
Step 5: 2-Polyprenyl-6-hydroxyphenol <=> 2-Polyprenyl-6-methoxyphenol. 2-Polyprenyl-6-hydroxyphenol + S-Adenosyl-L-methionine <=> 2-Polyprenyl-6-methoxyphenol + S-Adenosyl-L-homocysteine (R08769, EC 2.1.1.222). Catalysed by 2-polyprenyl-6-hydroxyphenyl methylase / 3-demethylubiquinone-9 3-methyltransferase: ubiG (BSY19_2137).
Step 6: 2-Polyprenyl-6-methoxyphenol <=> 2-Methoxy-6-all-trans-polyprenyl-1,4-benzoquinol. 2-Polyprenyl-6-methoxyphenol + Oxygen <=> 2-Methoxy-6-all-trans-polyprenyl-1,4-benzoquinol + H2O (R12658, EC 1.14.13.-). Catalysed by 2-octaprenyl-6-methoxyphenol hydroxylase: BSY19_279, BSY19_2895.
Step 7: 2-Methoxy-6-all-trans-polyprenyl-1,4-benzoquinol <=> 5-Methoxy-2-methyl-3-(all-trans-polyprenyl)benzene-1,4-diol. S-Adenosyl-L-methionine + 2-Methoxy-6-all-trans-polyprenyl-1,4-benzoquinol <=> S-Adenosyl-L-homocysteine + 5-Methoxy-2-methyl-3-(all-trans-polyprenyl)benzene-1,4-diol (R09737, EC 2.1.1.201). Catalysed by demethylmenaquinone methyltransferase / 2-methoxy-6-polyprenyl-1,4-benzoquinol methylase: BSY19_400.
Step 8: 5-Methoxy-2-methyl-3-(all-trans-polyprenyl)benzene-1,4-diol <=> 3-Demethylubiquinol. Reaction R12067. No gene is listed for this step.
Step 9: 3-Demethylubiquinol <=> Ubiquinol. S-Adenosyl-L-methionine + 3-Demethylubiquinol <=> S-Adenosyl-L-homocysteine + Ubiquinol (R12657, EC 2.1.1.64). Catalysed by 2-polyprenyl-6-hydroxyphenyl methylase / 3-demethylubiquinone-9 3-methyltransferase: ubiG.

Pyrimidine deoxyribonucleotide biosynthesis, UDP => dTTP (module M00938, partly present):
Step 1: UDP <=> dUDP. Reaction R02018 (BSY19_2787, BSY19_5017), as in step 7 of module M00053.
Step 2: dUDP <=> dUTP. Reaction R02331 (BSY19_2633, BSY19_5308), as in step 8 of module M00053.
Step 3: dUTP <=> dUMP. dUTP + H2O <=> dUMP + Diphosphate (R02100, EC 3.6.1.23). Catalysed by dUTP diphosphatase: BSY19_5043, dut (BSY19_535).
Step 4: dUMP <=> dTMP. dUMP + 5,10-Methylenetetrahydrofolate <=> Dihydrofolate + dTMP (R02101, EC 2.1.1.45). Catalysed by thymidylate synthase: thyA (BSY19_3494), thyA (BSY19_5101).
Step 5: dTMP <=> dTDP. ATP + dTMP <=> ADP + dTDP (R02094, EC 2.7.4.9). Catalysed by dTMP kinase: tmk (BSY19_2847), tmk (BSY19_5255).
Step 6: dTDP <=> dTTP. ATP + dTDP <=> ADP + dTTP (R02093, EC 2.7.4.6). Catalysed by nucleoside-diphosphate kinase: BSY19_2633, BSY19_5308.

Thiamine biosynthesis, prokaryotes, AIR (+ DXP/glycine) => TMP/TPP (module M00895, partly present):
Step 1: Sulfur-carrier protein <=> Adenylyl-[sulfur-carrier protein]. Reaction R07459. No gene is listed for this step.
Step 2: Adenylyl-[sulfur-carrier protein] <=> Thiocarboxy-[sulfur-carrier protein]. Reaction R07461. No gene is listed for this step.
Step 3: New starting compound: Glycine <=> Iminoglycine. Glycine + Oxygen <=> Iminoglycine + Hydrogen peroxide (R07463, EC 1.4.3.19). Catalysed by glycine oxidase: thiO (BSY19_2118).
Step 4: 1-Deoxy-D-xylulose 5-phosphate + Iminoglycine + Thiocarboxy-[sulfur-carrier protein] <=> 2-[(2R,5Z)-2-Carboxy-4-methylthiazol-5(2H)-ylidene]ethyl phosphate. 1-Deoxy-D-xylulose 5-phosphate + Iminoglycine + Thiocarboxy-[sulfur-carrier protein] <=> 2-[(2R,5Z)-2-Carboxy-4-methylthiazol-5(2H)-ylidene]ethyl phosphate + Sulfur-carrier protein + 2 H2O (R10247, EC 2.8.1.10). Catalysed by thiazole synthase: BSY19_2120.
Step 5: 2-[(2R,5Z)-2-Carboxy-4-methylthiazol-5(2H)-ylidene]ethyl phosphate <=> 2-(2-Carboxy-4-methylthiazol-5-yl)ethyl phosphate. Reaction R09977. No gene is listed for this step.
Step 6: New starting compound: Aminoimidazole ribotide <=> 4-Amino-2-methyl-5-(phosphooxymethyl)pyrimidine. Aminoimidazole ribotide + S-Adenosyl-L-methionine <=> 4-Amino-2-methyl-5-(phosphooxymethyl)pyrimidine + 5'-Deoxyadenosine + L-Methionine + Formate + CO (R03472, EC 4.1.99.17). Catalysed by phosphomethylpyrimidine synthase: thiC (BSY19_660).
Step 7: 4-Amino-2-methyl-5-(phosphooxymethyl)pyrimidine <=> 4-Amino-5-hydroxymethyl-2-methylpyrimidine diphosphate. ATP + 4-Amino-2-methyl-5-(phosphooxymethyl)pyrimidine <=> ADP + 4-Amino-5-hydroxymethyl-2-methylpyrimidine diphosphate (R04509, EC 2.7.4.7). Catalysed by hydroxymethylpyrimidine/phosphomethylpyrimidine kinase: thiD (BSY19_1827).
Step 8: 4-Amino-5-hydroxymethyl-2-methylpyrimidine diphosphate + 2-(2-Carboxy-4-methylthiazol-5-yl)ethyl phosphate <=> Thiamin monophosphate. 4-Amino-5-hydroxymethyl-2-methylpyrimidine diphosphate + 2-(2-Carboxy-4-methylthiazol-5-yl)ethyl phosphate <=> Thiamin monophosphate + Diphosphate + CO2 (R10712, EC 2.5.1.3). Catalysed by thiamine-phosphate pyrophosphorylase: thiE (BSY19_2121), BSY19_4148.
Step 9: Thiamin monophosphate <=> Thiamin diphosphate. ATP + Thiamin monophosphate <=> ADP + Thiamin diphosphate (R00617, EC 2.7.4.16). Catalysed by thiamine-monophosphate kinase: thiL (BSY19_2210).

PreQ1 biosynthesis, GTP => 7-Aminomethyl-7-deazaguanine (module M00988, partly present):
Step 1: GTP <=> Formamidopyrimidine nucleoside triphosphate. Reaction R00428 (folE), as in step 1 of module M00126.
Step 2: Formamidopyrimidine nucleoside triphosphate <=> 2,5-Diaminopyrimidine nucleoside triphosphate. Reaction R05046 (folE), as in step 2 of module M00126.
Step 3: 2,5-Diaminopyrimidine nucleoside triphosphate <=> 2,5-Diamino-6-(5'-triphosphoryl-3',4'-trihydroxy-2'-oxopentyl)-amino-4-oxopyrimidine. Reaction R05048 (folE), as in step 3 of module M00126.
Step 4: 2,5-Diamino-6-(5'-triphosphoryl-3',4'-trihydroxy-2'-oxopentyl)-amino-4-oxopyrimidine <=> 7,8-Dihydroneopterin 3'-triphosphate. Reaction R04639 (folE), as in step 4 of module M00126.
Step 5: 7,8-Dihydroneopterin 3'-triphosphate <=> 6-Carboxy-5,6,7,8-tetrahydropterin. Reaction R09959. No gene is listed for this step.
Step 6: 6-Carboxy-5,6,7,8-tetrahydropterin <=> 7-Carboxy-7-carbaguanine. Reaction R10002. No gene is listed for this step.
Step 7: 7-Carboxy-7-carbaguanine <=> 7-Cyano-7-carbaguanine. 2 ATP + Ammonia + 7-Carboxy-7-carbaguanine <=> 2 AMP + 2 Diphosphate + 7-Cyano-7-carbaguanine (R09978, EC 6.3.4.20). Catalysed by 7-cyano-7-deazaguanine synthase: queC (BSY19_3783).
Step 8: 7-Cyano-7-carbaguanine <=> 7-Aminomethyl-7-carbaguanine. 7-Aminomethyl-7-carbaguanine + 2 NADP+ <=> 7-Cyano-7-carbaguanine + 2 NADPH + 2 H+ (R07605, EC 1.7.1.13). Catalysed by 7-cyano-7-deazaguanine reductase: queF (BSY19_2345).

Pyridoxal phosphate biosynthesis, erythrose-4P => pyridoxal-P (module M00124, partly present):
Step 1: D-Erythrose 4-phosphate <=> 4-Phospho-D-erythronate. Reaction R01825. No gene is listed for this step.
Step 2: 4-Phospho-D-erythronate <=> 2-Oxo-3-hydroxy-4-phosphobutanoate. Reaction R04210. No gene is listed for this step.
Step 3: 2-Oxo-3-hydroxy-4-phosphobutanoate <=> O-Phospho-4-hydroxy-L-threonine. O-Phospho-4-hydroxy-L-threonine + 2-Oxoglutarate <=> 2-Oxo-3-hydroxy-4-phosphobutanoate + L-Glutamate (R05085, EC 2.6.1.52). Catalysed by phosphoserine aminotransferase: BSY19_4269.
Step 4: O-Phospho-4-hydroxy-L-threonine <=> 2-Amino-3-oxo-4-phosphonooxybutyrate. O-Phospho-4-hydroxy-L-threonine + NAD+ <=> 2-Amino-3-oxo-4-phosphonooxybutyrate + NADH + H+ (R05681, EC 1.1.1.262). Catalysed by 4-hydroxythreonine-4-phosphate dehydrogenase: BSY19_2305, pdxA (BSY19_2512).
Step 5: 2-Amino-3-oxo-4-phosphonooxybutyrate <=> 3-Amino-2-oxopropyl phosphate. 2-Amino-3-oxo-4-phosphonooxybutyrate <=> 3-Amino-2-oxopropyl phosphate + CO2 (R07406, EC 1.1.1.262). Catalysed by 4-hydroxythreonine-4-phosphate dehydrogenase: BSY19_2305, pdxA.
Step 6: 3-Amino-2-oxopropyl phosphate <=> Pyridoxine phosphate. 3-Amino-2-oxopropyl phosphate + 1-Deoxy-D-xylulose 5-phosphate <=> Pyridoxine phosphate + Orthophosphate + 2 H2O (R05838, EC 2.6.99.2). Catalysed by pyridoxine 5-phosphate synthase: pdxJ (BSY19_2177).
Step 7: Pyridoxine phosphate <=> Pyridoxal phosphate. Pyridoxine phosphate + Oxygen <=> Hydrogen peroxide + Pyridoxal phosphate (R00278, EC 1.4.3.5). Catalysed by pyridoxamine 5'-phosphate oxidase: pdxH (BSY19_3980).

Ascorbate biosynthesis, animals, glucose-1P => ascorbate (module M00129, partly present):
Step 1: D-Glucose 1-phosphate <=> UDP-glucose. Reaction R00289 (BSY19_4306), as in step 3 of module M00549.
Step 2: UDP-glucose <=> UDP-glucuronate. Reaction R00286 (BSY19_3945), as in step 1 of module M00999.
Step 3: UDP-glucuronate <=> beta-D-Glucuronoside. Reaction R01383. No gene is listed for this step.
Step 4: beta-D-Glucuronoside <=> D-Glucuronate. H2O + beta-D-Glucuronoside <=> D-Glucuronate + Alcohol (R01478, EC 3.2.1.31). Catalysed by beta-glucuronidase: BSY19_2017.
Step 5: D-Glucuronate <=> L-Gulonate. Reaction R01481. No gene is listed for this step.
Step 6: L-Gulonate <=> L-Gulono-1,4-lactone. L-Gulono-1,4-lactone + H2O <=> L-Gulonate (R02933, EC 3.1.1.17). Catalysed by gluconolactonase: BSY19_1723, BSY19_1889, BSY19_2408.
Step 7: L-Gulono-1,4-lactone => Ascorbate. Reaction R03184 then R00647 or R10053. No gene is listed for this step.

Pyrimidine degradation, uracil => beta-alanine, thymine => 3-aminoisobutanoate (module M00046, partly present):
Step 1: Uracil <=> 5,6-Dihydrouracil. Reaction R00978 or R00977. No gene is listed for this step.
Step 2: 5,6-Dihydrouracil <=> 3-Ureidopropionate. 5,6-Dihydrouracil + H2O <=> 3-Ureidopropionate (R02269, EC 3.5.2.2). Catalysed by dihydropyrimidinase: hydA (BSY19_2713), hydA (BSY19_4083).
Step 3: 3-Ureidopropionate <=> beta-Alanine. 3-Ureidopropionate + H2O <=> beta-Alanine + CO2 + Ammonia (R00905, EC 3.5.1.6). Catalysed by beta-ureidopropionase / N-carbamoyl-L-amino-acid hydrolase: BSY19_1747, BSY19_2316, BSY19_3281, BSY19_4338.
Step 4: New starting compound: Thymine <=> (R)-5,6-Dihydrothymine. Reaction R01415 or R11026. No gene is listed for this step.
Step 5: (R)-5,6-Dihydrothymine <=> (R)-3-Ureidoisobutyrate. (R)-5,6-Dihydrothymine + H2O <=> (R)-3-Ureidoisobutyrate (R03055, EC 3.5.2.2). Catalysed by dihydropyrimidinase: hydA.
Step 6: (R)-3-Ureidoisobutyrate <=> (R)-3-Amino-2-methylpropanoate. (R)-3-Ureidoisobutyrate + H2O <=> (R)-3-Amino-2-methylpropanoate + CO2 + Ammonia (R04666, EC 3.5.1.6). Catalysed by beta-ureidopropionase / N-carbamoyl-L-amino-acid hydrolase: BSY19_1747, BSY19_2316, BSY19_3281, BSY19_4338.

Purine degradation, xanthine => urea (module M00546, partly present):
Step 1: Xanthine <=> Urate. Reaction R02103 (xdhA, xdhB), as in step 7 of module M00958.
Step 2: Urate <=> 5-Hydroxyisourate. Urate + NADH + H+ + Oxygen <=> 5-Hydroxyisourate + NAD+ + H2O (R09514, EC 1.14.13.113). Catalysed by FAD-dependent urate hydroxylase: BSY19_4208.
Step 3: 5-Hydroxyisourate <=> 5-Hydroxy-2-oxo-4-ureido-2,5-dihydro-1H-imidazole-5-carboxylate. 5-Hydroxyisourate + H2O <=> 5-Hydroxy-2-oxo-4-ureido-2,5-dihydro-1H-imidazole-5-carboxylate (R06601, EC 3.5.2.17). Catalysed by 5-hydroxyisourate hydrolase: uraH (BSY19_3437).
Step 4: 5-Hydroxy-2-oxo-4-ureido-2,5-dihydro-1H-imidazole-5-carboxylate <=> (S)-Allantoin. Reaction R06604. No gene is listed for this step.
Step 5: (S)-Allantoin <=> Allantoate. (S)-Allantoin + H2O <=> Allantoate (R02425, EC 3.5.2.5). Catalysed by allantoinase: pyrC (BSY19_4426); allantoinase: BSY19_2325, uraD (BSY19_3438).
Step 6: Allantoate <=> Urea. Reaction R02422. No gene is listed for this step.

Hydroxyproline degradation, trans-4-hydroxy-L-proline => 2-oxoglutarate (module M00948, partly present):
Step 1: Hydroxyproline <=> cis-4-Hydroxy-D-proline (R03296, EC 5.1.1.8). Catalysed by 4-hydroxyproline epimerase: prpA (BSY19_3324).
Step 2: cis-4-Hydroxy-D-proline <=> 1-Pyrroline-4-hydroxy-2-carboxylate. cis-4-Hydroxy-D-proline + Acceptor <=> 1-Pyrroline-4-hydroxy-2-carboxylate + Reduced acceptor (R11428, EC 1.5.99.-). Catalysed by D-hydroxyproline dehydrogenase subunit gamma: BSY19_4078.
Step 3: 1-Pyrroline-4-hydroxy-2-carboxylate <=> 2,5-Dioxopentanoate. 1-Pyrroline-4-hydroxy-2-carboxylate + H2O <=> 2,5-Dioxopentanoate + Ammonia (R02280, EC 3.5.4.22). Catalysed by 1-pyrroline-4-hydroxy-2-carboxylate deaminase: dapA (BSY19_3803).
Step 4: 2,5-Dioxopentanoate <=> 2-Oxoglutarate. 2,5-Dioxopentanoate + NADP+ + H2O <=> 2-Oxoglutarate + NADPH + H+ (R00264, EC 1.2.1.3). Catalysed by aldehyde dehydrogenase (NAD+): BSY19_3627, BSY19_3890, BSY19_3903.

GABA (gamma-Aminobutyrate) shunt (module M00027, partly present):
Step 1: L-Glutamate <=> 4-Aminobutanoate. Reaction R00261. No gene is listed for this step.
Step 2: 4-Aminobutanoate <=> Succinate semialdehyde. 4-Aminobutanoate + Pyruvate <=> Succinate semialdehyde + L-Alanine (R10178, EC 2.6.1.96). Catalysed by 4-aminobutyrate---pyruvate transaminase: BSY19_3995.
Step 3: Succinate semialdehyde <=> Succinate. Succinate semialdehyde + NAD+ + H2O <=> Succinate + NADH + H+ (R00713, EC 1.2.1.16). Catalysed by succinate-semialdehyde dehydrogenase / glutarate-semialdehyde dehydrogenase: BSY19_1960. Alternatively: Succinate semialdehyde + NADP+ + H2O <=> Succinate + NADPH + H+ (R00714, EC 1.2.1.16, 1.2.1.79). Catalysed by succinate-semialdehyde dehydrogenase / glutarate-semialdehyde dehydrogenase: BSY19_1960.

C10-C20 isoprenoid biosynthesis, bacteria (module M00364, partly present):
Step 1: Dimethylallyl diphosphate + Isopentenyl diphosphate <=> Geranyl diphosphate. Dimethylallyl diphosphate + Isopentenyl diphosphate <=> Diphosphate + Geranyl diphosphate (R01658, EC 2.5.1.1). Catalysed by farnesyl diphosphate synthase: BSY19_4288; geranylgeranyl diphosphate synthase, type II: BSY19_4058.
Step 2: Geranyl diphosphate + Isopentenyl diphosphate <=> trans,trans-Farnesyl diphosphate. Geranyl diphosphate + Isopentenyl diphosphate <=> Diphosphate + trans,trans-Farnesyl diphosphate (R02003, EC 2.5.1.10). Catalysed by farnesyl diphosphate synthase: BSY19_4288; geranylgeranyl diphosphate synthase, type II: BSY19_4058.
Step 3: trans,trans-Farnesyl diphosphate + Isopentenyl diphosphate <=> Geranylgeranyl diphosphate. trans,trans-Farnesyl diphosphate + Isopentenyl diphosphate <=> Diphosphate + Geranylgeranyl diphosphate (R02061, EC 2.5.1.29). Catalysed by geranylgeranyl diphosphate synthase, type II: BSY19_4058.

Methionine degradation (module M00035, partly present):
Step 1: L-Methionine <=> S-Adenosyl-L-methionine. Orthophosphate + Diphosphate + S-Adenosyl-L-methionine <=> ATP + L-Methionine + H2O (R00177, EC 2.5.1.6). Catalysed by S-adenosylmethionine synthetase: metK (BSY19_326).
Step 2: S-Adenosyl-L-methionine <=> S-Adenosyl-L-homocysteine. S-Adenosyl-L-methionine + DNA cytosine <=> S-Adenosyl-L-homocysteine + 5-Methylcytosine in DNA (R04858, EC 2.1.1.37). Catalysed by DNA (cytosine-5)-methyltransferase 1: dcm (BSY19_4727), BSY19_4802, dcm (BSY19_5269), BSY19_5303, dcm (BSY19_5324).
Step 3: S-Adenosyl-L-homocysteine <=> L-Homocysteine. S-Adenosyl-L-homocysteine + H2O <=> Adenosine + L-Homocysteine (R00192, EC 3.13.2.1). Catalysed by adenosylhomocysteinase: ahcY (BSY19_672).
Step 4: L-Serine + L-Homocysteine <=> L-Cystathionine. Reaction R01290. No gene is listed for this step.

CMP-KDO biosynthesis, ribulose-5P => CMP-KDO (module M00063, partly present):
Step 1: D-Ribulose 5-phosphate <=> D-Arabinose 5-phosphate. D-Arabinose 5-phosphate <=> D-Ribulose 5-phosphate (R01530, EC 5.3.1.13). Catalysed by arabinose-5-phosphate isomerase: BSY19_47.
Step 2: D-Arabinose 5-phosphate <=> 3-Deoxy-D-manno-octulosonate 8-phosphate. 3-Deoxy-D-manno-octulosonate 8-phosphate + Orthophosphate <=> Phosphoenolpyruvate + D-Arabinose 5-phosphate + H2O (R03254, EC 2.5.1.55). Catalysed by 2-dehydro-3-deoxyphosphooctonate aldolase (KDO 8-P synthase): kdsA (BSY19_2348).
Step 3: 3-Deoxy-D-manno-octulosonate 8-phosphate <=> 3-Deoxy-D-manno-octulosonate. Reaction R03350. No gene is listed for this step.
Step 4: 3-Deoxy-D-manno-octulosonate <=> CMP-3-deoxy-D-manno-octulosonate. CTP + 3-Deoxy-D-manno-octulosonate <=> Diphosphate + CMP-3-deoxy-D-manno-octulosonate (R03351, EC 2.7.7.38). Catalysed by 3-deoxy-manno-octulosonate cytidylyltransferase (CMP-KDO synthetase): kdsB (BSY19_1344).

Pantothenate biosynthesis, valine/L-aspartate => pantothenate (module M00119, partly present):
Step 1: L-Valine <=> 3-Methyl-2-oxobutanoic acid. Reaction R01214 (BSY19_1646, ilvE), as in step 5 of module M00019.
Step 2: 3-Methyl-2-oxobutanoic acid <=> 2-Dehydropantoate. Reaction R01226. No gene is listed for this step.
Step 3: 2-Dehydropantoate <=> (R)-Pantoate. (R)-Pantoate + NADP+ <=> 2-Dehydropantoate + NADPH + H+ (R02472, EC 1.1.1.169). Catalysed by 2-dehydropantoate 2-reductase: BSY19_3793, BSY19_4327, BSY19_649.
Step 4: New starting compound: L-Aspartate <=> beta-Alanine. Reaction R00489. No gene is listed for this step.
Step 5: (R)-Pantoate + beta-Alanine <=> Pantothenate. ATP + (R)-Pantoate + beta-Alanine <=> AMP + Diphosphate + Pantothenate (R02473, EC 6.3.2.1). Catalysed by pantoate--beta-alanine ligase: panC (BSY19_3090).

Isoleucine biosynthesis, pyruvate => 2-oxobutanoate (module M00535, partly present):
Step 1: Pyruvate <=> (R)-2-Methylmalate. Reaction R07399. No gene is listed for this step.
Step 2: (R)-2-Methylmalate <=> 2-Methylmaleate. (R)-2-Methylmalate <=> 2-Methylmaleate + H2O (R03896, EC 4.2.1.35). Catalysed by 3-isopropylmalate/(R)-2-methylmalate dehydratase large subunit: leuC; 3-isopropylmalate/(R)-2-methylmalate dehydratase small subunit: leuD.
Step 3: 2-Methylmaleate <=> D-erythro-3-Methylmalate. 2-Methylmaleate + H2O <=> D-erythro-3-Methylmalate (R03898, EC 4.2.1.35). Catalysed by 3-isopropylmalate/(R)-2-methylmalate dehydratase large subunit: leuC; 3-isopropylmalate/(R)-2-methylmalate dehydratase small subunit: leuD.
Step 4: D-erythro-3-Methylmalate <=> 2-Oxobutanoate. 2-Oxobutanoate + CO2 + NADH + H+ <=> D-erythro-3-Methylmalate + NAD+ (R00994, EC 1.1.1.85). Catalysed by 3-isopropylmalate dehydrogenase: leuB.

Trehalose biosynthesis, D-glucose-1P => trehalose (module M00565, partly present):
Step 1: D-Glucose 1-phosphate <=> ADP-glucose. Reaction R00948. No gene is listed for this step.
Step 2: ADP-glucose <=> Amylose. ADP-glucose + Amylose <=> ADP + Amylose (R02421, EC 2.4.1.21). Catalysed by starch synthase: glgA (BSY19_3447).
Step 3: Amylose <=> Starch (R02110, EC 2.4.1.18). Catalysed by 1,4-alpha-glucan branching enzyme: glgB (BSY19_3449).
Step 4: Starch <=> Maltodextrin. Starch + n H2O <=> (n+1) Maltodextrin (R11261, EC 3.2.1.68). Catalysed by isoamylase: glgX (BSY19_3446).
Step 5: Maltodextrin <=> 1-alpha-D-[(1->4)-alpha-D-Glucosyl](n-1)-alpha-D-glucopyranoside. Reaction R01824. No gene is listed for this step.
Step 6: 1-alpha-D-[(1->4)-alpha-D-Glucosyl](n-1)-alpha-D-glucopyranoside <=> alpha,alpha-Trehalose. Reaction R11256. No gene is listed for this step.

Betaine degradation, bacteria, betaine => pyruvate (module M00975, partly present):
Step 1: Betaine <=> N,N-Dimethylglycine. Reaction R13016. No gene is listed for this step.
Step 2: N,N-Dimethylglycine <=> Sarcosine. Reaction R01564 or R01565 or R13028. No gene is listed for this step.
Step 3: Sarcosine <=> Glycine. Sarcosine + H2O + Oxygen <=> Glycine + Formaldehyde + Hydrogen peroxide (R00610, EC 1.5.3.1). Catalysed by sarcosine oxidase: soxA (BSY19_173), BSY19_1918.
Step 4: Glycine <=> L-Serine. Reaction R00945 (BSY19_2203, BSY19_3265), as in step 1 of module M00140.
Step 5: L-Serine <=> Pyruvate. L-Serine <=> Pyruvate + Ammonia (R00220, EC 4.3.1.19). Catalysed by threonine dehydratase: BSY19_1298, BSY19_1433, ilvA (BSY19_2193), BSY19_4421.

Thiamine salvage pathway, HMP/HET => TMP (module M00899, partly present):
Step 1: 5-(2-Hydroxyethyl)-4-methylthiazole <=> 4-Methyl-5-(2-phosphooxyethyl)thiazole. Reaction R04448. No gene is listed for this step.
Step 2: New starting compound: 4-Amino-5-hydroxymethyl-2-methylpyrimidine <=> 4-Amino-2-methyl-5-(phosphooxymethyl)pyrimidine. ATP + 4-Amino-5-hydroxymethyl-2-methylpyrimidine <=> ADP + 4-Amino-2-methyl-5-(phosphooxymethyl)pyrimidine (R03471, EC 2.7.1.49). Catalysed by hydroxymethylpyrimidine/phosphomethylpyrimidine kinase: thiD.
Step 3: 4-Amino-2-methyl-5-(phosphooxymethyl)pyrimidine <=> 4-Amino-5-hydroxymethyl-2-methylpyrimidine diphosphate. Reaction R04509 (thiD), as in step 7 of module M00895.
Step 4: 4-Amino-5-hydroxymethyl-2-methylpyrimidine diphosphate + 4-Methyl-5-(2-phosphooxyethyl)thiazole <=> Thiamin monophosphate. 4-Amino-5-hydroxymethyl-2-methylpyrimidine diphosphate + 4-Methyl-5-(2-phosphooxyethyl)thiazole <=> Diphosphate + Thiamin monophosphate (R03223, EC 2.5.1.3). Catalysed by thiamine-phosphate pyrophosphorylase: thiE, BSY19_4148.

UDP-MurNAc biosynthesis, anhMurNAc => UDP-MurNAc (module M00996, partly present):
Step 1: 1,6-Anhydro-N-acetyl-beta-muramate <=> N-Acetylmuramic acid 6-phosphate. ATP + 1,6-Anhydro-N-acetyl-beta-muramate + H2O <=> ADP + N-Acetylmuramic acid 6-phosphate (R12755, EC 2.7.1.170). Catalysed by anhydro-N-acetylmuramic acid kinase: BSY19_1263.
Step 2: N-Acetylmuramic acid 6-phosphate <=> N-Acetylmuramate. Reaction R11785. No gene is listed for this step.
Step 3: N-Acetylmuramate <=> N-Acetylmuramic acid alpha-1-phosphate. N-Acetylmuramate + ATP <=> N-Acetylmuramic acid alpha-1-phosphate + ADP (R11024, EC 2.7.1.221). Catalysed by N-acetylmuramate 1-kinase: BSY19_670.
Step 4: N-Acetylmuramic acid alpha-1-phosphate <=> UDP-N-acetylmuramate. N-Acetylmuramic acid alpha-1-phosphate + UTP <=> UDP-N-acetylmuramate + Diphosphate (R11025, EC 2.7.7.99). Catalysed by N-acetyl-alpha-D-muramate 1-phosphate uridylyltransferase: BSY19_669.

Galactose degradation, Leloir pathway, galactose => alpha-D-glucose-1P (module M00632, partly present):
Step 1: D-Galactose <=> alpha-D-Galactose (R10619, EC 5.1.3.3). Catalysed by aldose 1-epimerase: BSY19_488.
Step 2: alpha-D-Galactose <=> alpha-D-Galactose 1-phosphate. Reaction R01092. No gene is listed for this step.
Step 3: alpha-D-Galactose 1-phosphate + UDP-glucose <=> UDP-alpha-D-galactose + D-Glucose 1-phosphate. Reaction R00955. No gene is listed for this step.
Step 4: UDP-alpha-D-galactose <=> UDP-glucose. UDP-glucose <=> UDP-alpha-D-galactose (R00291, EC 5.1.3.2). Catalysed by UDP-glucose 4-epimerase: BSY19_4210, galE (BSY19_4307).

GDP-DDmanHep biosynthesis, sedoheptulose-7P => GDP-DDmanHep (module M01028, partly present):
Step 1: Sedoheptulose 7-phosphate <=> D-glycero-alpha-D-manno-Heptose 7-phosphate (R09769, EC 5.3.1.28). Catalysed by D-sedoheptulose 7-phosphate isomerase: BSY19_641.
Step 2: D-glycero-alpha-D-manno-Heptose 7-phosphate <=> D-glycero-alpha-D-manno-Heptose 1,7-bisphosphate. Reaction R09770. No gene is listed for this step.
Step 3: D-glycero-alpha-D-manno-Heptose 1,7-bisphosphate <=> D-glycero-alpha-D-manno-Heptose 1-phosphate. D-glycero-alpha-D-manno-Heptose 1,7-bisphosphate + H2O <=> D-glycero-alpha-D-manno-Heptose 1-phosphate + Orthophosphate (R09771, EC 3.1.3.83). Catalysed by D-glycero-D-manno-heptose 1,7-bisphosphate phosphatase: BSY19_621.
Step 4: D-glycero-alpha-D-manno-Heptose 1-phosphate <=> GDP-D-glycero-alpha-D-manno-heptose. Reaction R09772. No gene is listed for this step.

Dimethylsulfoniopropionate (DMSP) degradation, demethylation pathway, DMSP => methanethiol (module M00990, partly present):
Step 1: S,S-Dimethyl-beta-propiothetin <=> 3-(Methylthio)propanoate. Reaction R10333. No gene is listed for this step.
Step 2: 3-(Methylthio)propanoate <=> 3-(Methylthio)propanoyl-CoA. ATP + 3-(Methylthio)propanoate + CoA <=> AMP + Diphosphate + 3-(Methylthio)propanoyl-CoA (R10820, EC 6.2.1.44). Catalysed by 3-(methylthio)propionyl---CoA ligase: BSY19_4168.
Step 3: 3-(Methylthio)propanoyl-CoA <=> 3-(Methylthio)acryloyl-CoA. 3-(Methylthio)propanoyl-CoA + Acceptor <=> 3-(Methylthio)acryloyl-CoA + Reduced acceptor (R11130, EC 1.3.99.41). Catalysed by 3-(methylsulfanyl)propanoyl-CoA dehydrogenase: BSY19_1467, BSY19_1689.
Step 4: 3-(Methylthio)acryloyl-CoA <=> Methanethiol + Acetaldehyde. Reaction R10936. No gene is listed for this step.

Further reactions:
* Catechol <=> 2-Hydroxymuconate semialdehyde. Catechol + Oxygen <=> 2-Hydroxymuconate semialdehyde (R00816, EC 1.13.11.2). Catalysed by catechol 2,3-dioxygenase: BSY19_3082, BSY19_436.
* 2-Hydroxymuconate <=> gamma-Oxalocrotonate (R03966, EC 5.3.2.6). Catalysed by 4-oxalocrotonate tautomerase: dmpI (BSY19_2650), dmpI (BSY19_2842).
* 2-Hydroxy-2,4-pentadienoate <=> 4-Hydroxy-2-oxopentanoate. 2-Hydroxy-2,4-pentadienoate + H2O <=> 4-Hydroxy-2-oxopentanoate (R02601, EC 4.2.1.80). Catalysed by 2-keto-4-pentenoate hydratase: BSY19_2156.
* 4-Methylcatechol <=> 2-Hydroxy-5-methyl-cis,cis-muconic semialdehyde. 4-Methylcatechol + Oxygen <=> 2-Hydroxy-5-methyl-cis,cis-muconic semialdehyde (R05295, EC 1.13.11.2). Catalysed by catechol 2,3-dioxygenase: BSY19_3082, BSY19_436.
* 2-Hydroxy-5-methyl-cis,cis-muconate <=> 2-Oxo-5-methyl-cis-muconate (R05389, EC 5.3.2.6). Catalysed by 4-oxalocrotonate tautomerase: dmpI.
* 2-Oxoglutarate <=> L-Glutamate. L-Glutamate + NADP+ + H2O <=> 2-Oxoglutarate + Ammonia + NADPH + H+ (R00248, EC 1.4.1.13). Catalysed by glutamate synthase (NADPH) large chain: BSY19_4311; glutamate synthase (NADPH) small chain: gltD (BSY19_4310).
* 5'-Methylthioadenosine <=> S-Methyl-5-thio-D-ribose 1-phosphate. 5'-Methylthioadenosine + Orthophosphate <=> Adenine + S-Methyl-5-thio-D-ribose 1-phosphate (R01402, EC 2.4.2.28). Catalysed by 5'-methylthioadenosine phosphorylase: mtnP (BSY19_3808); purine-nucleoside/S-methyl-5'-thioadenosine phosphorylase / adenosine deaminase: BSY19_3760.
* S-Methyl-5-thio-D-ribose 1-phosphate <=> S-Methyl-5-thio-D-ribulose 1-phosphate (R04420, EC 5.3.1.23). Catalysed by methylthioribose-1-phosphate isomerase: mtnA (BSY19_3806).
* (S)-3-Hydroxy-3-methylglutaryl-CoA <=> (R)-Mevalonate. (R)-Mevalonate + CoA + 2 NADP+ <=> (S)-3-Hydroxy-3-methylglutaryl-CoA + 2 NADPH + 2 H+ (R02082, EC 1.1.1.34). Catalysed by hydroxymethylglutaryl-CoA reductase (NADPH): BSY19_2095.
* trans-Anhydromevalonate 5-phosphate <=> Isopentenyl phosphate. trans-Anhydromevalonate 5-phosphate <=> Isopentenyl phosphate + CO2 (R12895, EC 4.1.1.126). Catalysed by flavin prenyltransferase: BSY19_1065.
* Phosphoenolpyruvate <=> Pyruvate. ATP + Pyruvate <=> ADP + Phosphoenolpyruvate (R00200, EC 2.7.1.40). Catalysed by pyruvate kinase: pyk (BSY19_4647).
* (5S,6S)-6-Amino-5-hydroxycyclohexa-1,3-diene-1-carboxylate <=> (1R,6S)-6-Amino-5-oxocyclohex-2-ene-1-carboxylate (R09707, EC 5.3.3.17). Catalysed by trans-2,3-dihydro-3-hydroxyanthranilate isomerase: BSY19_2654, BSY19_3464.
* 5-Methylphenazine-1-carboxylate <=> Pyocyanine. 5-Methylphenazine-1-carboxylate + NADH + Oxygen <=> Pyocyanine + NAD+ + CO2 + H2O (R11346, EC 1.14.13.218). Catalysed by 5-methylphenazine-1-carboxylate 1-monooxygenase: BSY19_1787.
* 5-Oxopentanoate <=> Glutarate. 5-Oxopentanoate + NAD+ + H2O <=> Glutarate + NADH + H+ (R02401, EC 1.2.1.20). Catalysed by succinate-semialdehyde dehydrogenase / glutarate-semialdehyde dehydrogenase: BSY19_1960.
* Glutarate <=> Glutaryl-CoA. Glutarate + Succinyl-CoA <=> Glutaryl-CoA + Succinate (R13035, EC 2.8.3.-). Catalysed by glutaryl-CoA transferase: BSY19_1359.
* Glutaryl-CoA <=> Crotonoyl-CoA. Glutaryl-CoA + Electron-transferring flavoprotein <=> Crotonoyl-CoA + Reduced electron-transferring flavoprotein + CO2 (R02488, EC 1.3.8.6). Catalysed by glutaryl-CoA dehydrogenase: BSY19_1360.
* 1,4-Dihydroxy-2-naphthoyl-CoA <=> 1,4-Dihydroxy-2-naphthoate. 1,4-Dihydroxy-2-naphthoyl-CoA + H2O <=> 1,4-Dihydroxy-2-naphthoate + CoA (R07262, EC 3.1.2.28). Catalysed by 1,4-dihydroxy-2-naphthoyl-CoA hydrolase: BSY19_1055.
* L-Lysine <=> D-Lysine (R00460, EC 5.1.1.10). Catalysed by amino-acid racemase: BSY19_3482.
* D-Lysine <=> 6-Amino-2-oxohexanoate (R13034). Catalysed by D-lysine oxidase: BSY19_3337.
* L-2-Aminoadipate 6-semialdehyde <=> L-2-Aminoadipate (R13037). Catalysed by L-aminoadipate-semialdehyde dehydrogenase: BSY19_1361.
* 2-Phosphoglycolate <=> Glycolate. 2-Phosphoglycolate + H2O <=> Glycolate + Orthophosphate (R01334, EC 3.1.3.18). Catalysed by phosphoglycolate phosphatase: gph (BSY19_1958), BSY19_3121, BSY19_3255.
* Glycolate + Oxygen <=> Glyoxylate + Hydrogen peroxide (R00475, EC 1.1.3.15). Catalysed by glycolate dehydrogenase FAD-linked subunit: BSY19_1725; glycolate dehydrogenase FAD-binding subunit: BSY19_1726; glycolate dehydrogenase iron-sulfur subunit: BSY19_1728.
* Glyoxylate + L-Glutamate <=> 2-Oxoglutarate + Glycine. Glycine + 2-Oxoglutarate <=> Glyoxylate + L-Glutamate (R00372, EC 2.6.1.44). Catalysed by alanine-glyoxylate transaminase / serine-glyoxylate transaminase / serine-pyruvate transaminase: BSY19_3047.
* Glyoxylate <=> Glycine. L-Alanine + Glyoxylate <=> Pyruvate + Glycine (R00369, EC 2.6.1.44). Catalysed by alanine-glyoxylate transaminase / serine-glyoxylate transaminase / serine-pyruvate transaminase: BSY19_3047.
* Hydroxypyruvate <=> D-Glycerate. D-Glycerate + NADP+ <=> Hydroxypyruvate + NADPH + H+ (R01392, EC 1.1.1.79, 1.1.1.81). Catalysed by glyoxylate/hydroxypyruvate reductase: BSY19_3633, BSY19_564.
* D-Ribulose 1-phosphate <=> Glycerone phosphate. D-Ribulose 1-phosphate <=> Glycerone phosphate + Glycolaldehyde (R12696, EC 4.1.2.17). Catalysed by L-fuculose-phosphate aldolase: BSY19_3805.
* Demethylmenaquinol <=> Menaquinol. Demethylmenaquinol + S-Adenosyl-L-methionine <=> Menaquinol + S-Adenosyl-L-homocysteine (R09736, EC 2.1.1.163). Catalysed by demethylmenaquinone methyltransferase / 2-methoxy-6-polyprenyl-1,4-benzoquinol methylase: BSY19_400.
* D-Xylulose <=> D-Xylulose 5-phosphate. ATP + D-Xylulose <=> ADP + D-Xylulose 5-phosphate (R01639, EC 2.7.1.17). Catalysed by xylulokinase: BSY19_3035.
* trans-Cinnamate <=> cis-3-(3-Carboxyethenyl)-3,5-cyclohexadiene-1,2-diol. trans-Cinnamate + Oxygen + NADH + H+ <=> cis-3-(3-Carboxyethenyl)-3,5-cyclohexadiene-1,2-diol + NAD+ (R06783, EC 1.14.12.19). Catalysed by 3-phenylpropionate/trans-cinnamate dioxygenase ferredoxin reductase component: BSY19_593.
* (GlcA)2 (GlcNAc)1 (S)1 <=> (GlcA)1 (GlcNAc)1 (S)1. G13040 + H2O <=> G09660 + D-Glucuronate (R07818, EC 3.2.1.31). Catalysed by beta-glucuronidase: BSY19_2017.
* 5-Carboxy-2-pentenoyl-CoA <=> (3S)-3-Hydroxyadipyl-CoA. 5-Carboxy-2-pentenoyl-CoA + H2O <=> (3S)-3-Hydroxyadipyl-CoA (R06942, EC 4.2.1.17). Catalysed by enoyl-CoA hydratase: BSY19_404; 3-hydroxyacyl-CoA dehydrogenase / enoyl-CoA hydratase / 3-hydroxybutyryl-CoA epimerase: BSY19_1470.
* (3S)-3-Hydroxyadipyl-CoA <=> 3-Oxoadipyl-CoA. (3S)-3-Hydroxyadipyl-CoA + NAD+ <=> 3-Oxoadipyl-CoA + NADH + H+ (R06941, EC 1.1.1.157, 1.1.1.35). Catalysed by 3-hydroxybutyryl-CoA dehydrogenase: BSY19_4605; 3-hydroxyacyl-CoA dehydrogenase / enoyl-CoA hydratase / 3-hydroxybutyryl-CoA epimerase: BSY19_1470.
